Path2Models BMID000000141931: Xylene degradation
Organism: Gallionella capsiferriformans (strain ES-2)
4 reactions and 3 genes.
The model assigns no subsystems; reactions are grouped by the KEGG pathway of their KEGG reaction, so a group may be only a fragment of its pathway. Arrows are two-way because the pipeline did not curate directions.

1. 2-Hydroxy-5-methyl-cis,cis-muconate 2-Oxo-5-methyl-cis-muconate isomerase (MNXR30526_i), EC 5.3.2.-
   2-Hydroxy-5-methyl-cis,cis-muconate <=> 5-methyl-2-oxo-3-hexene-1,6-dioate  (intracellular)
   Genes: Galf_0128 or Galf_2414
   KEGG R05389

2. R05297 (MNXR55808_i), EC 4.2.1.132, 4.2.1.80
   2-Hydroxy-cis-hex-2,4-dienoate + H2O <=> 4-hydroxy-2-oxohexanoate  (intracellular)
   KEGG R05297, R05864

3. R05298 (MNXR2998_i), EC 4.1.3.-, 4.1.3.39
   pyruvate + propanal <=> 4-hydroxy-2-oxohexanoate  (intracellular)
   Genes: MetaCyc_GHXI_2571_MONOMER
   KEGG R05298

4. acetaldehyde:NAD+ oxidoreductase (CoA-acetylating) (MNXR353_i), EC 1.2.1.10
   H(+) + NADH(2-) + acetyl-CoA(4-) <=> CoA + acetaldehyde + NAD(+)  (intracellular)
   KEGG R00228